Metabolic pathways - Methanobacterium ferruginis (part 3 of 3)
KEGG pathway mfeg01100
Organism: Methanobacterium ferruginis (Prokaryotes > Archaea > Methanobacteriota > Methanobacterium)
Derived from the reference map by orthology, which does not show that the pathway is active here.
Only part of this genome's gene assignments is listed here.

[Further reactions]
  D-Glucose 1-phosphate <=> CDP-glucose. CTP + D-Glucose 1-phosphate <=> Diphosphate + CDP-glucose (R00956, EC 2.7.7.33). Catalysed by glucose-1-phosphate cytidylyltransferase: GCM10025860_22920.
  CDP-4-dehydro-6-deoxy-D-glucose <=> CDP-4-dehydro-3,6-dideoxy-D-glucose. CDP-4-dehydro-3,6-dideoxy-D-glucose + NAD+ + H2O <=> CDP-4-dehydro-6-deoxy-D-glucose + NADH + H+ (R03391, EC 1.17.1.1). Catalysed by CDP-4-dehydro-6-deoxyglucose reductase, E1: ddhC (GCM10025860_22980).
  CDP-4-dehydro-6-deoxy-D-glucose <=> CDP-4-dehydro-3,6-dideoxy-D-glucose. CDP-4-dehydro-3,6-dideoxy-D-glucose + NADP+ + H2O <=> CDP-4-dehydro-6-deoxy-D-glucose + NADPH + H+ (R03392, EC 1.17.1.1). Catalysed by CDP-4-dehydro-6-deoxyglucose reductase, E1: ddhC.
  IMP <=> Xanthosine 5'-phosphate. IMP + NAD+ + H2O <=> Xanthosine 5'-phosphate + NADH + H+ (R01130, EC 1.1.1.205). Catalysed by IMP dehydrogenase: GCM10025860_23100.
  1D-myo-Inositol 3-phosphate <=> myo-Inositol. 1D-myo-Inositol 3-phosphate + H2O <=> myo-Inositol + Orthophosphate (R01187, EC 3.1.3.25). Catalysed by myo-inositol-1(or 4)-monophosphatase: GCM10025860_12490.
  Dihydrolipoylprotein <=> Lipoylprotein. Dihydrolipoylprotein + NAD+ <=> Lipoylprotein + NADH + H+ (R03815, EC 1.8.1.4). Catalysed by dihydrolipoyl dehydrogenase: GCM10025860_11330.
  15,17(3)-Seco-F430-17(3)-acid <=> Coenzyme F430. 15,17(3)-Seco-F430-17(3)-acid + ATP <=> Coenzyme F430 + ADP + Orthophosphate (R11629, EC 6.4.1.9). Catalysed by coenzyme F430 synthetase: GCM10025860_12510.
  GMP <=> Guanosine. GMP + H2O <=> Guanosine + Orthophosphate (R01227, EC 3.1.3.5). Catalysed by 5'/3'-nucleotidase: GCM10025860_07390.
  Chorismate <=> Prephenate (R01715, EC 5.4.99.5). Catalysed by chorismate mutase: GCM10025860_18080.
  Phenylpyruvate <=> L-Phenylalanine. L-Phenylalanine + 2-Oxoglutarate <=> Phenylpyruvate + L-Glutamate (R00694, EC 2.6.1.1). Catalysed by aspartate aminotransferase: GCM10025860_24400, GCM10025860_26040.
  alpha-D-Glucose 6-phosphate <=> D-Glucose 1-phosphate. D-Glucose 1-phosphate <=> alpha-D-Glucose 6-phosphate (R00959, EC 5.4.2.2). Catalysed by phosphomannomutase / phosphoglucomutase: GCM10025860_09800.
  Phosphatidylserine <=> Phosphatidylethanolamine. Phosphatidylserine <=> Phosphatidylethanolamine + CO2 (R02055, EC 4.1.1.65). Catalysed by phosphatidylserine decarboxylase: psd (GCM10025860_10290).
  D-Glucose 1-phosphate <=> D-Glucose 6-phosphate (R08639, EC 5.4.2.2). Catalysed by phosphomannomutase / phosphoglucomutase: GCM10025860_09800.
  Hexadecanoic acid <=> Palmitoyl-CoA. ATP + Hexadecanoic acid + CoA <=> AMP + Palmitoyl-CoA + Diphosphate (R01280, EC 6.2.1.3). Catalysed by long-chain-fatty-acid---CoA ligase: GCM10025860_04070, GCM10025860_24430.
  Ubiquinone + NADH + H+ => Ubiquinol + NAD+. Ubiquinone + NADH + H+ + 4 H+ <=> Ubiquinol + NAD+ + 4 H+ (R11945, EC 7.1.1.2). Catalysed by NADH-quinone oxidoreductase subunit F: GCM10025860_08990.
  ADP + Orthophosphate <=> ATP + H2O. ATP + H2O <=> ADP + Orthophosphate (R00086, EC 3.6.1.15). Catalysed by nucleoside-triphosphatase: GCM10025860_13410.
  D-Ribose 5-phosphate + D-Glyceraldehyde 3-phosphate + L-Glutamine <=> Pyridoxal phosphate. D-Ribose 5-phosphate + D-Glyceraldehyde 3-phosphate + L-Glutamine <=> Pyridoxal phosphate + L-Glutamate + 3 H2O + Orthophosphate (R10089, EC 4.3.3.6). Catalysed by pyridoxal 5'-phosphate synthase pdxT subunit: GCM10025860_28110.
  2-Oxoadipate <=> Glutaryl-CoA. 2-Oxoadipate + CoA + NAD+ <=> Glutaryl-CoA + CO2 + NADH + H+ (R01933, EC 1.2.1.-). Catalysed by dihydrolipoyl dehydrogenase: GCM10025860_11330.
  3-Oxopropanoate <=> beta-Alanine. beta-Alanine + 2-Oxoglutarate <=> 3-Oxopropanoate + L-Glutamate (R00908, EC 2.6.1.19). Catalysed by 4-aminobutyrate aminotransferase: GCM10025860_07020.
  L-Glutamate <=> L-Glutamine. L-Glutamine + H2O <=> L-Glutamate + Ammonia (R00256, EC 3.5.1.2, 6.3.5.5). Catalysed by carbamoyl-phosphate synthase large subunit: carB; carbamoyl-phosphate synthase small subunit: GCM10025860_13670; phosphoribosylformylglycinamidine synthase subunit PurQ / glutaminase: GCM10025860_16320.
  (4R)-4-Hydroxy-2-oxoglutarate <=> L-erythro-4-Hydroxyglutamate. L-erythro-4-Hydroxyglutamate + 2-Oxoglutarate <=> (4R)-4-Hydroxy-2-oxoglutarate + L-Glutamate (R05052, EC 2.6.1.1). Catalysed by aspartate aminotransferase: GCM10025860_24400, GCM10025860_26040.
  Acetate <=> Acetyl-CoA. ATP + Acetate + CoA <=> ADP + Acetyl-CoA + Orthophosphate (R00229, EC 6.2.1.13). Catalysed by acetate---CoA ligase (ADP-forming): GCM10025860_25560.
  Acetate <=> Acetyl adenylate. ATP + Acetate <=> Diphosphate + Acetyl adenylate (R00316, EC 6.2.1.1). Catalysed by acetyl-CoA synthetase: GCM10025860_07280, GCM10025860_09890, GCM10025860_20900, acsA.
  Acetyl adenylate <=> Acetyl-CoA. Acetyl adenylate + CoA <=> AMP + Acetyl-CoA (R00236, EC 6.2.1.1). Catalysed by acetyl-CoA synthetase: GCM10025860_07280, GCM10025860_09890, GCM10025860_20900, acsA.
  L-Cysteate <=> 3-Sulfopyruvate. L-Cysteate + 2-Oxoglutarate <=> 3-Sulfopyruvate + L-Glutamate (R02433, EC 2.6.1.1). Catalysed by aspartate aminotransferase: GCM10025860_24400, GCM10025860_26040.
  3-Sulfinylpyruvate <=> 3-Sulfino-L-alanine. 3-Sulfino-L-alanine + 2-Oxoglutarate <=> 3-Sulfinylpyruvate + L-Glutamate (R02619, EC 2.6.1.1). Catalysed by aspartate aminotransferase: GCM10025860_24400, GCM10025860_26040.
  3-Sulfino-L-alanine <=> Hypotaurine. 3-Sulfino-L-alanine <=> Hypotaurine + CO2 (R02466, EC 4.1.1.15). Catalysed by glutamate decarboxylase: GCM10025860_00440.
  Taurine <=> L-Cysteate. L-Cysteate <=> Taurine + CO2 (R01682, EC 4.1.1.15). Catalysed by glutamate decarboxylase: GCM10025860_00440.
  Mercaptopyruvate <=> L-Cysteine. L-Cysteine + 2-Oxoglutarate <=> Mercaptopyruvate + Glutamate (R00896, EC 2.6.1.1). Catalysed by aspartate aminotransferase: GCM10025860_24400, GCM10025860_26040.
  Phosphoenolpyruvate <=> Enolpyruvoyl-2-diphospho-5'-guanosine. Phosphoenolpyruvate + GTP <=> Enolpyruvoyl-2-diphospho-5'-guanosine + Diphosphate (R12646, EC 2.7.7.105). Catalysed by 2-phospho-L-lactate/phosphoenolpyruvate guanylyltransferase: GCM10025860_23380.
  Enolpyruvoyl-2-diphospho-5'-guanosine <=> Dehydro coenzyme F420-0. Enolpyruvoyl-2-diphospho-5'-guanosine + 7,8-Didemethyl-8-hydroxy-5-deazariboflavin <=> GMP + Dehydro coenzyme F420-0 (R12648, EC 2.7.8.28). Catalysed by LPPG:FO 2-phospho-L-lactate transferase: GCM10025860_10190.
  2-Oxoglutarate <=> Succinyl-CoA. 2-Oxoglutarate + CoA + NAD+ <=> Succinyl-CoA + CO2 + NADH + H+ (R08549, EC 1.2.1.105). Catalysed by dihydrolipoyl dehydrogenase: GCM10025860_11330.
  D-Glutamate <=> D-Glutamine. D-Glutamine + H2O <=> D-Glutamate + Ammonia (R01579, EC 3.5.1.2). Catalysed by phosphoribosylformylglycinamidine synthase subunit PurQ / glutaminase: GCM10025860_16320.
  5'-Methylthioadenosine <=> 5'-S-Methyl-5'-thioinosine. 5'-Methylthioadenosine + H2O <=> 5'-S-Methyl-5'-thioinosine + Ammonia (R09660, EC 3.5.4.31). Catalysed by 5-methylthioadenosine/S-adenosylhomocysteine deaminase: GCM10025860_08550.
  5'-S-Methyl-5'-thioinosine <=> S-Methyl-5-thio-D-ribose 1-phosphate. 5'-S-Methyl-5'-thioinosine + Orthophosphate <=> Hypoxanthine + S-Methyl-5-thio-D-ribose 1-phosphate (R09668, EC 2.4.2.44). Catalysed by 5'-methylthioinosine phosphorylase: GCM10025860_28350.
  2-Phenylacetamide <=> Phenylacetic acid. 2-Phenylacetamide + H2O <=> Phenylacetic acid + Ammonia (R02540, EC 3.5.1.4). Catalysed by amidase: GCM10025860_17030.
  L-Phenylalanine <=> 2-Phenylacetamide. L-Phenylalanine + Oxygen <=> 2-Phenylacetamide + CO2 (R00698, EC 1.11.1.21). Catalysed by catalase-peroxidase: GCM10025860_19840.
  4-Coumaryl alcohol <=> p-Hydroxyphenyl lignin (R04007, EC 1.11.1.21). Catalysed by catalase-peroxidase: GCM10025860_19840.
  Coniferyl alcohol <=> Guaiacyl lignin (R02596, EC 1.11.1.21). Catalysed by catalase-peroxidase: GCM10025860_19840.
  Sinapyl alcohol <=> Syringyl lignin (R03919, EC 1.11.1.21). Catalysed by catalase-peroxidase: GCM10025860_19840.
  Itaconate <=> Itaconyl-CoA. ATP + Itaconate + CoA <=> ADP + Orthophosphate + Itaconyl-CoA (R02404, EC 6.2.1.5). Catalysed by succinyl-CoA synthetase alpha subunit: GCM10025860_27530; succinyl-CoA synthetase beta subunit: GCM10025860_10390.
  6-Deoxy-5-ketofructose 1-phosphate <=> 2-Amino-3,7-dideoxy-D-threo-hept-6-ulosonic acid. L-Aspartate 4-semialdehyde + 6-Deoxy-5-ketofructose 1-phosphate <=> 2-Amino-3,7-dideoxy-D-threo-hept-6-ulosonic acid + Hydroxypyruvaldehyde phosphate (R08568, EC 2.2.1.10). Catalysed by fructose-bisphosphate aldolase / 2-amino-3,7-dideoxy-D-threo-hept-6-ulosonate synthase: GCM10025860_20010.
  Xanthosine 5'-phosphate <=> Xanthosine. Xanthosine 5'-phosphate + H2O <=> Xanthosine + Orthophosphate (R02719, EC 3.1.3.5). Catalysed by 5'/3'-nucleotidase: GCM10025860_07390.
  Deoxyguanosine <=> dGMP. dGMP + H2O <=> Deoxyguanosine + Orthophosphate (R01968, EC 3.1.3.5). Catalysed by 5'/3'-nucleotidase: GCM10025860_07390.
  2-Amino-5-formylamino-6-(5-phospho-D-ribosylamino)pyrimidin-4(3H)-one <=> 2,5-Diamino-6-(5-phospho-D-ribosylamino)pyrimidin-4(3H)-one. 2-Amino-5-formylamino-6-(5-phospho-D-ribosylamino)pyrimidin-4(3H)-one + H2O <=> 2,5-Diamino-6-(5-phospho-D-ribosylamino)pyrimidin-4(3H)-one + Formate (R09374, EC 3.5.1.102). Catalysed by 2-amino-5-formylamino-6-ribosylaminopyrimidin-4(3H)-one 5'-monophosphate deformylase: GCM10025860_12030.
  AMP <=> Adenine. AMP + Diphosphate <=> Adenine + 5-Phospho-alpha-D-ribose 1-diphosphate (R00190, EC 2.4.2.7). Catalysed by adenine phosphoribosyltransferase: GCM10025860_05840.
  dADP <=> dAMP. ATP + dAMP <=> ADP + dADP (R01547, EC 2.7.4.3). Catalysed by adenylate kinase: GCM10025860_25040.
  dAMP <=> Deoxyadenosine. dAMP + H2O <=> Deoxyadenosine + Orthophosphate (R02088, EC 3.1.3.5). Catalysed by 5'/3'-nucleotidase: GCM10025860_07390.
  1-(5'-Phosphoribosyl)-5-amino-4-imidazolecarboxamide <=> 5-Amino-4-imidazolecarboxyamide. 1-(5'-Phosphoribosyl)-5-amino-4-imidazolecarboxamide + Diphosphate <=> 5-Amino-4-imidazolecarboxyamide + 5-Phospho-alpha-D-ribose 1-diphosphate (R04378, EC 2.4.2.7). Catalysed by adenine phosphoribosyltransferase: GCM10025860_05840.
  Hypoxanthine <=> Adenine. Adenine + H2O <=> Hypoxanthine + Ammonia (R01244, EC 3.5.4.2). Catalysed by adenine deaminase: GCM10025860_12440.
  2-Oxobutanoate <=> Propanoyl-CoA. 2 Oxidized ferredoxin + 2-Oxobutanoate + CoA <=> 2 Reduced ferredoxin + Propanoyl-CoA + CO2 + 2 H+ (R01199, EC 1.2.7.1). Catalysed by pyruvate ferredoxin oxidoreductase alpha subunit: porA; pyruvate ferredoxin oxidoreductase beta subunit: GCM10025860_00710; pyruvate ferredoxin oxidoreductase delta subunit: GCM10025860_00690; pyruvate ferredoxin oxidoreductase gamma subunit: GCM10025860_00680.
  D-Fructose 1-phosphate <=> Glycerone phosphate. D-Fructose 1-phosphate <=> Glycerone phosphate + D-Glyceraldehyde (R02568, EC 4.1.2.13). Catalysed by fructose 1,6-bisphosphate aldolase/phosphatase: GCM10025860_28060; fructose-bisphosphate aldolase / 2-amino-3,7-dideoxy-D-threo-hept-6-ulosonate synthase: GCM10025860_20010.
  CMP <=> Cytidine. CMP + H2O <=> Cytidine + Orthophosphate (R00511, EC 3.1.3.5). Catalysed by 5'/3'-nucleotidase: GCM10025860_07390.
  dUDP <=> dUMP. ATP + dUMP <=> ADP + dUDP (R02098, EC 2.7.4.9). Catalysed by dTMP kinase: GCM10025860_00060.
  L-Serine <=> 5,10-Methylenetetrahydromethanopterin. L-Serine + 5,6,7,8-Tetrahydromethanopterin <=> 5,10-Methylenetetrahydromethanopterin + Glycine + H2O (R09099, EC 2.1.2.1). Catalysed by glycine hydroxymethyltransferase: GCM10025860_06180.
  Protoporphyrin <=> Magnesium protoporphyrin. ATP + Protoporphyrin + Magnesium cation + H2O <=> ADP + Orthophosphate + Magnesium protoporphyrin + 2 H+ (R03877, EC 6.6.1.1). Catalysed by magnesium chelatase subunit D: GCM10025860_13230; magnesium chelatase subunit I: GCM10025860_13220.
  alpha-D-Ribose 1-phosphate <=> D-Ribose 5-phosphate (R01057, EC 5.4.2.2). Catalysed by phosphomannomutase / phosphoglucomutase: GCM10025860_09800.
  UMP <=> Uridine. UMP + H2O <=> Uridine + Orthophosphate (R00963, EC 3.1.3.5). Catalysed by 5'/3'-nucleotidase: GCM10025860_07390.
  Riboflavin <=> FMN. CTP + Riboflavin <=> CDP + FMN (R08574, EC 2.7.1.161). Catalysed by riboflavin kinase, archaea type: GCM10025860_08010.
  Thiamin diphosphate <=> Thiamin monophosphate. Thiamin diphosphate + H2O <=> Thiamin monophosphate + Orthophosphate (R00615, EC 3.6.1.15). Catalysed by nucleoside-triphosphatase: GCM10025860_13410.
  Thiamin diphosphate <=> Thiamin triphosphate. Thiamin diphosphate + ADP <=> Thiamin triphosphate + AMP (R11319, EC 2.7.4.3). Catalysed by adenylate kinase: GCM10025860_25040.
  Inositol 1-phosphate <=> myo-Inositol. Inositol 1-phosphate + H2O <=> myo-Inositol + Orthophosphate (R01185, EC 3.1.3.25). Catalysed by myo-inositol-1(or 4)-monophosphatase: GCM10025860_12490.
  L-Aspartate 4-semialdehyde <=> L-Homocysteine. Hydrogen sulfide + L-Aspartate 4-semialdehyde + 2 Reduced ferredoxin + 2 H+ <=> L-Homocysteine + H2O + 2 Oxidized ferredoxin (R12505, EC 2.8.1.16). Catalysed by L-aspartate semialdehyde sulfurtransferase: GCM10025860_17380; L-aspartate semialdehyde sulfurtransferase ferredoxin: GCM10025860_17370.
  meso-2,6-Diaminoheptanedioate <=> UDP-N-acetylmuramoyl-L-alanyl-gamma-D-glutamyl-meso-2,6-diaminopimelate. ATP + UDP-N-acetylmuramoyl-L-alanyl-D-glutamate + meso-2,6-Diaminoheptanedioate <=> ADP + Orthophosphate + UDP-N-acetylmuramoyl-L-alanyl-gamma-D-glutamyl-meso-2,6-diaminopimelate (R02788, EC 6.3.2.13). Catalysed by UDP-N-acetylmuramoyl-L-alanyl-D-glutamate--2,6-diaminopimelate ligase: murE (GCM10025860_14110).
  (Indol-3-yl)acetamide <=> Indole-3-acetate. (Indol-3-yl)acetamide + H2O <=> Indole-3-acetate + Ammonia (R03096, EC 3.5.1.4). Catalysed by amidase: GCM10025860_17030.
  Phenylacetyl-CoA <=> Phenylacetic acid. Phenylacetyl-CoA + H2O <=> Phenylacetic acid + CoA (R09840, EC 3.1.2.-). Catalysed by acyl-CoA thioesterase: GCM10025860_18270.
  3-Hydroxyanthranilate <=> Cinnavalininate. 2 3-Hydroxyanthranilate + 4 Oxygen <=> Cinnavalininate + 2 Superoxide + 2 Hydrogen peroxide + 2 H+ (R02670, EC 1.11.1.21). Catalysed by catalase-peroxidase: GCM10025860_19840.
  Nicotinate D-ribonucleotide <=> Deamino-NAD+. Deamino-NAD+ + H2O <=> AMP + Nicotinate D-ribonucleotide (R03004, EC 3.6.1.22). Catalysed by NAD+ diphosphatase: GCM10025860_21310.
  Nicotinate D-ribonucleotide <=> Nicotinate D-ribonucleoside. Nicotinate D-ribonucleotide + H2O <=> Nicotinate D-ribonucleoside + Orthophosphate (R03346, EC 3.1.3.5). Catalysed by 5'/3'-nucleotidase: GCM10025860_07390.
  L-Alanine <=> Pyruvate. L-Alanine + NAD+ + H2O <=> Pyruvate + Ammonia + NADH + H+ (R00396, EC 1.4.1.1). Catalysed by alanine dehydrogenase: GCM10025860_07930.
  Formylmethanofuran <=> Formate. Formylmethanofuran + H2O <=> Formate + Methanofuran (R08060, EC 1.2.7.12). Catalysed by formylmethanofuran dehydrogenase subunit A: GCM10025860_09110; formylmethanofuran dehydrogenase subunit C: GCM10025860_09120; formylmethanofuran dehydrogenase subunit D: GCM10025860_09070; 4Fe-4S ferredoxin: GCM10025860_08620; 4Fe-4S ferredoxin: GCM10025860_09050, GCM10025860_09540; 4Fe-4S ferredoxin: GCM10025860_09060; formylmethanofuran dehydrogenase subunit E: GCM10025860_06700, GCM10025860_09350.
  Formate <=> CO2. Formate + Coenzyme F420 <=> CO2 + Reduced coenzyme F420 (R10797, EC 1.17.98.3). Catalysed by formate dehydrogenase (coenzyme F420) beta subunit: GCM10025860_09590, GCM10025860_11690, GCM10025860_14940; formate dehydrogenase (coenzyme F420) alpha subunit: GCM10025860_09600, GCM10025860_11680, GCM10025860_14950.
  Links Coenzyme M + 5-Methyl-H4SPT and 2-(Methylthio)ethanesulfonate + Tetrahydrosarcinapterin. 5-Methyl-H4SPT + Coenzyme M + 2 Sodium cation(side 1) <=> Tetrahydrosarcinapterin + 2-(Methylthio)ethanesulfonate + 2 Sodium cation(side 2) (R12291, EC 7.2.1.4). Catalysed by tetrahydromethanopterin S-methyltransferase subunit A: GCM10025860_02770, GCM10025860_15550; tetrahydromethanopterin S-methyltransferase subunit B: GCM10025860_02780; tetrahydromethanopterin S-methyltransferase subunit C: GCM10025860_02790; tetrahydromethanopterin S-methyltransferase subunit D: mtrD; tetrahydromethanopterin S-methyltransferase subunit E: GCM10025860_02810; tetrahydromethanopterin S-methyltransferase subunit F: GCM10025860_02760; tetrahydromethanopterin S-methyltransferase subunit G: GCM10025860_02750; tetrahydromethanopterin S-methyltransferase subunit H: GCM10025860_02740.
  4-Guanidinobutanamide <=> 4-Guanidinobutanoate. 4-Guanidinobutanamide + H2O <=> 4-Guanidinobutanoate + Ammonia (R03180, EC 3.5.1.4). Catalysed by amidase: GCM10025860_17030.
  Thymidine <=> dTMP. dTMP + H2O <=> Thymidine + Orthophosphate (R01569, EC 3.1.3.5). Catalysed by 5'/3'-nucleotidase: GCM10025860_07390.
  S-Adenosyl-L-homocysteine <=> S-Inosyl-L-homocysteine. S-Adenosyl-L-homocysteine + H2O <=> S-Inosyl-L-homocysteine + Ammonia (R00193, EC 3.5.4.28). Catalysed by 5-methylthioadenosine/S-adenosylhomocysteine deaminase: GCM10025860_08550.
  S-Inosyl-L-homocysteine <=> L-Homocysteine. S-Inosyl-L-homocysteine + H2O <=> Inosine + L-Homocysteine (R12588, EC 3.13.1.9). Catalysed by S-inosyl-L-homocysteine hydrolase: GCM10025860_11440.
  5,6,7,8-Tetrahydromethanopterin + Formaldehyde <=> 5,10-Methylenetetrahydromethanopterin. 5,6,7,8-Tetrahydromethanopterin + Formaldehyde <=> 5,10-Methylenetetrahydromethanopterin + H2O (R08058, EC 4.2.1.147). Catalysed by bifunctional enzyme Fae/Hps: GCM10025860_07720.
  Methylamine <=> N-Methyl-L-glutamate. Methylamine + L-Glutamate <=> Ammonia + N-Methyl-L-glutamate (R01586, EC 2.1.1.21). Catalysed by methylamine---glutamate N-methyltransferase subunit A: GCM10025860_28120; methylamine---glutamate N-methyltransferase subunit B: GCM10025860_28130; methylamine---glutamate N-methyltransferase subunit C: GCM10025860_28150.
  Propanoate <=> Propanoyl-CoA. ATP + Propanoate + CoA <=> ADP + Orthophosphate + Propanoyl-CoA (R00920, EC 6.2.1.13). Catalysed by acetate---CoA ligase (ADP-forming): GCM10025860_25560.
  Propanoate <=> Propanoyl-CoA. ATP + Propanoate + CoA <=> AMP + Diphosphate + Propanoyl-CoA (R00925, EC 6.2.1.1). Catalysed by acetyl-CoA synthetase: GCM10025860_07280, GCM10025860_09890, GCM10025860_20900, acsA.
  myo-Inositol 4-phosphate <=> myo-Inositol. myo-Inositol 4-phosphate + H2O <=> myo-Inositol + Orthophosphate (R01186, EC 3.1.3.25). Catalysed by myo-inositol-1(or 4)-monophosphatase: GCM10025860_12490.
  D-Glucose 6-phosphate <=> 1D-myo-Inositol 3-phosphate (R07324, EC 5.5.1.4). Catalysed by myo-inositol-1-phosphate synthase: GCM10025860_02170.
  L-Asparagine <=> L-Aspartate. ATP + L-Aspartate + L-Glutamine + H2O <=> AMP + Diphosphate + L-Asparagine + L-Glutamate (R00578, EC 6.3.5.4). Catalysed by asparagine synthase (glutamine-hydrolysing): GCM10025860_19030, GCM10025860_24630.
  ITP <=> IDP. ITP + H2O <=> IDP + Orthophosphate (R00719, EC 3.6.1.73). Catalysed by inosine/xanthosine triphosphatase: yjjX (GCM10025860_25980).
  Deoxycytidine <=> dCMP. dCMP + H2O <=> Deoxycytidine + Orthophosphate (R01664, EC 3.1.3.5). Catalysed by 5'/3'-nucleotidase: GCM10025860_07390.
  O-Acetyl-L-homoserine <=> L-Homoserine. Acetyl-CoA + L-Homoserine <=> CoA + O-Acetyl-L-homoserine (R01776, EC 2.3.1.31). Catalysed by homoserine O-acetyltransferase/O-succinyltransferase: GCM10025860_06500.
  Nicotinamide-beta-riboside <=> Nicotinamide D-ribonucleotide. Nicotinamide D-ribonucleotide + H2O <=> Nicotinamide-beta-riboside + Orthophosphate (R02323, EC 3.1.3.5). Catalysed by 5'/3'-nucleotidase: GCM10025860_07390.
  Nicotinamide D-ribonucleotide <=> NAD+. NAD+ + H2O <=> AMP + Nicotinamide D-ribonucleotide (R00103, EC 3.6.1.22). Catalysed by NAD+ diphosphatase: GCM10025860_21310.
  Deoxyuridine <=> dUMP. dUMP + H2O <=> Deoxyuridine + Orthophosphate (R02102, EC 3.1.3.5). Catalysed by 5'/3'-nucleotidase: GCM10025860_07390.
  (R)-S-Lactoylglutathione <=> Methylglyoxal. (R)-S-Lactoylglutathione <=> Glutathione + Methylglyoxal (R02530, EC 4.4.1.5). Catalysed by lactoylglutathione lyase: GCM10025860_21440.
  Undecaprenyl-diphospho-N-acetylmuramoyl-(N-acetylglucosamine)-L-alanyl-gamma-D-glutamyl-L-lysyl-D-alanyl-D-alanine <=> Undecaprenyl-diphospho-N-acetylmuramoyl-(N-acetylglucosamine)-L-alanyl-D-isoglutaminyl-L-lysyl-D-alanyl-D-alanine. ATP + Undecaprenyl-diphospho-N-acetylmuramoyl-(N-acetylglucosamine)-L-alanyl-gamma-D-glutamyl-L-lysyl-D-alanyl-D-alanine + Ammonia <=> ADP + Orthophosphate + Undecaprenyl-diphospho-N-acetylmuramoyl-(N-acetylglucosamine)-L-alanyl-D-isoglutaminyl-L-lysyl-D-alanyl-D-alanine (R05030, EC 6.3.5.13). Catalysed by lipid II isoglutaminyl synthase (glutamine-hydrolysing): GCM10025860_18960.
  Reduced coenzyme F420 <=> Coenzyme F420. Coenzyme F420 + Hydrogen <=> Reduced coenzyme F420 (R03025, EC 1.12.98.1). Catalysed by coenzyme F420 hydrogenase subunit alpha: GCM10025860_05640; coenzyme F420 hydrogenase subunit beta: GCM10025860_05610, GCM10025860_28140; coenzyme F420 hydrogenase subunit delta: GCM10025860_05630; coenzyme F420 hydrogenase subunit gamma: GCM10025860_05620.
  2-Carboxy-2,5-dihydro-5-oxofuran-2-acetate <=> 2-Oxo-2,3-dihydrofuran-5-acetate. 2-Carboxy-2,5-dihydro-5-oxofuran-2-acetate <=> 2-Oxo-2,3-dihydrofuran-5-acetate + CO2 (R03470, EC 4.1.1.44). Catalysed by 4-carboxymuconolactone decarboxylase: GCM10025860_08980, GCM10025860_16210.
  3'-AMP <=> Adenosine. 3'-AMP + H2O <=> Adenosine + Orthophosphate (R01562, EC 3.1.3.6). Catalysed by 5'/3'-nucleotidase: GCM10025860_07390.
  3'-UMP <=> Uridine. 3'-UMP + H2O <=> Uridine + Orthophosphate (R01877, EC 3.1.3.6). Catalysed by 5'/3'-nucleotidase: GCM10025860_07390.
  Carbamate <=> Carbamoyl phosphate. ATP + Carbamate <=> ADP + Carbamoyl phosphate (R01395, EC 6.3.5.5). Catalysed by carbamoyl-phosphate synthase large subunit: carB; carbamoyl-phosphate synthase small subunit: GCM10025860_13670.
  3'-CMP <=> Cytidine. 3'-CMP + H2O <=> Cytidine + Orthophosphate (R02370, EC 3.1.3.6). Catalysed by 5'/3'-nucleotidase: GCM10025860_07390.
  Selenohomocysteine <=> L-Selenomethionine. Selenohomocysteine + 5-Methyltetrahydropteroyltri-L-glutamate <=> L-Selenomethionine + Tetrahydropteroyltri-L-glutamate (R09365, EC 2.1.1.14). Catalysed by 5-methyltetrahydropteroyltriglutamate--homocysteine methyltransferase: GCM10025860_14440.
  L-Selenomethionine <=> Selenomethionyl-tRNA(Met). ATP + L-Selenomethionine + tRNA(Met) <=> AMP + Diphosphate + Selenomethionyl-tRNA(Met) (R04773, EC 6.1.1.10). Catalysed by methionyl-tRNA synthetase: GCM10025860_19800.
  Guanosine 3'-phosphate <=> Guanosine. Guanosine 3'-phosphate + H2O <=> Guanosine + Orthophosphate (R02148, EC 3.1.3.6). Catalysed by 5'/3'-nucleotidase: GCM10025860_07390.
  Cobalt-precorrin 3 <=> Cobalt-precorrin 4. Cobalt-precorrin 3 + S-Adenosyl-L-methionine <=> Cobalt-precorrin 4 + S-Adenosyl-L-homocysteine (R05809, EC 2.1.1.131). Catalysed by precorrin-3B C17-methyltransferase / cobalt-factor III methyltransferase: GCM10025860_15590.
  Propan-2-ol <=> Acetone. Acetone + NADPH + H+ <=> Propan-2-ol + NADP+ (R01550, EC 1.1.1.80). Catalysed by isopropanol dehydrogenase (NADP+): GCM10025860_11620.
  (S)-2-Aminobutanoate <=> 2-Oxobutanoate. (S)-2-Aminobutanoate + 2-Oxoglutarate <=> 2-Oxobutanoate + L-Glutamate (R10991, EC 2.6.1.42). Catalysed by branched-chain amino acid aminotransferase: GCM10025860_07370.

[Other genes on the map]
  GCM10025860_01850: methyl coenzyme M reductase system, component A2 [K00400]
  GCM10025860_10160: methyl coenzyme M reductase system, component A2 [K00400]
  GCM10025860_23200: ABC transporter ATP-binding protein [K00400]
  GCM10025860_16800: hypothetical protein [K01535; EC 7.1.2.1]
  GCM10025860_01410: hypothetical protein [K02123]
  GCM10025860_02840: methyl-coenzyme M reductase [K03421]
  GCM10025860_02850: methyl-coenzyme M reductase [K03422]
  GCM10025860_04400: methyl-coenzyme M reductase [K03422]
  GCM10025860_04440: hypothetical protein [K03422]
  GCM10025860_14970: methyl-coenzyme M reductase [K03422]
  GCM10025860_06820: tyrosine decarboxylase [K22330; EC 4.1.1.25]

[Modules complete in this genome]
  Lysine biosynthesis, DAP aminotransferase pathway, aspartate => lysine (M00527)
  Valine/isoleucine biosynthesis, pyruvate => valine / 2-oxobutanoate => isoleucine (M00019)
  Coenzyme M biosynthesis (M00358)
  Methanogenesis, acetate => methane (M00357)
  Adenine ribonucleotide biosynthesis, IMP => ADP,ATP (M00049)
  Ectoine biosynthesis, aspartate => ectoine (M00033)
  beta-Oxidation, acyl-CoA synthesis (M00086)
  F420 biosynthesis, archaea (M00378)
  Isoleucine biosynthesis, pyruvate => 2-oxobutanoate (M00535)
  Incomplete reductive citrate cycle, acetyl-CoA => oxoglutarate (M00620)
  Acetyl-CoA pathway, CO2 => acetyl-CoA (M00422)
  2-Oxocarboxylic acid chain extension, 2-oxoglutarate => 2-oxoadipate => 2-oxopimelate => 2-oxosuberate (M00608)
  V/A-type ATPase, prokaryotes (M00159)
  Pentose phosphate pathway, archaea, fructose-6P => ribose-5P (M00580)
  Leucine biosynthesis, 2-oxoisovalerate => 2-oxoisocaproate (M00432)
  Pyruvate oxidation, pyruvate => acetyl-CoA (M00307)
  C5 isoprenoid biosynthesis, mevalonate pathway, archaea (M00849)
  dTDP-L-Rha biosynthesis, Glc-1P => dTDP-L-Rha (M00793)
  UDP-GlcNAc biosynthesis, prokaryotes, Fru-6P => UDP-GlcNAc (M00909)
  Thiamine biosynthesis, archaea, AIR (+ NAD+) => TMP/TPP (M00896)
